iCHO3K_cho_generic (LewisLabUCSD/iCHO3K): ASCORBATE AND ALDARATE METABOLISM
Organism: an organism or community that the file does not name
15 reactions and 18 genes.

reaction | equation | compartment | EC | gene rule | PMID
D-Glucuronolactone:NAD+ oxidoreductase, mitochondrial | 2 h2o + NAD+ + d-glucurono-6,3-lactone → 3 H+ + NADH + d-glucarate(2-); (2r,3s,4s,5s)-2,3,4,5-tetrahydroxyhexanedioate | mitochondrion | 1.2.1.3 | 100765516 or 100764994 or 100772225 | -
gluconolactonase, endoplasmic reticulum | H+ + l-gulonate ⇌ h2o + l-gulono-1,4-lactone | endoplasmic reticulum | 3.1.1.17, 3.1.1.25 | 100752401 | -
gulonolactone oxidase, endoplasmic reticulum | o2 + l-gulono-1,4-lactone → H+ + hydrogen peroxide + l-ascorbate | endoplasmic reticulum | 1.1.3.8 | 100760306 | -
glucuronolactone reductase | NADP+ + l-gulono-1,4-lactone ⇌ H+ + NADPH + d-glucurono-6,3-lactone | cytosol | 1.1.1.20 | - | -
D-Glucuronolactone:NAD+ oxidoreductase | 2 h2o + NAD+ + d-glucurono-6,3-lactone → 3 H+ + NADH + d-glucarate | cytosol | 1.2.1.3 | 100768227 or 100755596 or 100761706 or 100768654 or 100757658 or 100757371 or 100768367 or 100758951 or 100763332 or 100772304 | -
uronolactonase, endoplasmic reticulum | H+ + d-glucuronate ⇌ h2o + d-glucurono-6,3-lactone | endoplasmic reticulum | 3.1.1.19 | - | -
L-ascorbate peroxidase | hydrogen peroxide + l-ascorbate → h2o + dehydroascorbate | cytosol | - | - | -
L-Dehydroascorbate lactonohydrolase | h2o + dehydroascorbate → H+ + 2,3-dioxo-l-gulonate | cytosol | 3.1.1.17 | 100752401 | -
2,3-dioxo-L-gulonate decarboxylase (L-lyxonate-forming) | h2o + 2,3-dioxo-l-gulonate → co2 + l-lyxonate | cytosol | 4.1.1.- | - | -
2,3-dioxo-L-gulonate decarboxylase (L-xylonate-forming) | h2o + 2,3-dioxo-l-gulonate → co2 + l-xylonate | cytosol | 4.1.1.- | - | -
2,3-dioxo-L-gulonate:hydrogen peroxide oxireductase | hydrogen peroxide + 2,3-dioxo-l-gulonate → 2 H+ + oxalate + l-threonate | cytosol | - | - | -
2,3-dioxo-L-gulonate:hydrogen peroxide oxireductase | h2o + 2,3-dioxo-l-gulonate → H+ + oxalate + l-erythrulose | cytosol | - | - | -
dehydroascorbate reductase | NADPH + dehydroascorbate → NADP+ + l-ascorbate | cytosol | - | 100757688 or 100766426 or 100758427 | -
RE2899 | dehydroascorbate + dihydrolipoate ⇌ l-ascorbate + Lipoate | cytosol | - | - | -
Glutathione dehydrogenase (dehydroascorbate reductase) | 2 reduced glutathione + dehydroascorbate → oxidized glutathione + l-ascorbate | cytosol | 1.8.5.1 | 100758427 | -

Genes: 100752401, 100757688, 100766426, 100758427, 100768227, 100755596, 100761706, 100768654, 100757658, 100757371, 100768367, 100758951, 100763332, 100772304, 100765516, 100764994, 100772225, 100760306